AGORA2 Staphylococcus pasteuri SP1: Cholesterol metabolism
Organism: Staphylococcus pasteuri SP1
4 reactions and 3 genes.

reaction | equation | compartment | EC | gene rule | PMID
Dimethylallyltranstransferase | Dimethylallyl diphosphate + Isopentenyl diphosphate → Geranyl diphosphate + Diphosphate | cytosol | 2.5.1.1 | - | -
Geranyltranstransferase | Geranyl diphosphate + Isopentenyl diphosphate → Farnesyl diphosphate + Diphosphate | cytosol | 2.5.1.10 | - | -
farnesyl-diphosphate:farnesyl-diphosphate farnesyltransferase (4,4-diapophytoene forming) | 2 Farnesyl diphosphate → Dehydrosqualene + 2 Diphosphate | cytosol | - | g.208650.CDS.1724 | -
Farnesyltranstransferase | Farnesyl diphosphate + Isopentenyl diphosphate → 2-trans,6-trans,10-trans-geranylgeranyl diphosphate(3-) + Diphosphate | cytosol | 2.5.1.29 | g.208650.CDS.455 or g.208650.CDS.112 | -